Listeria_monocytogenes_4b_F2365 (opencobra/cobratoolbox): Pyrimidine catabolism
Organism: Listeria monocytogenes ATCC 19115
11 reactions and 5 genes.

reaction | equation | compartment | EC | gene rule | PMID
dCMP deaminase | H2O + H+ + dCMP <-> Ammonium + dUMP | cytosol | 3.5.4.12 | 265669.14.peg.1494 | -
5'-nucleotidase (dUMP) | H2O + dUMP -> phosphate + Deoxyuridine | cytosol | 3.1.3.5, 3.1.3.89 | 265669.14.peg.147 | -
dUTP diphosphatase | H2O + dUTP -> H+ + Diphosphate + dUMP | cytosol | 3.6.1.-, 3.6.1.23, 3.6.1.9 | 265669.14.peg.1702 | -
5'-nucleotidase (UMP) | H2O + UMP -> phosphate + Uridine | cytosol | 3.1.3.5 | 265669.14.peg.147 | -
pyrimidine-nucleoside phosphorylase (uracil) | phosphate + Uridine <-> uracil + alpha-D-Ribose 1-phosphate | cytosol | 2.4.2.2, 2.4.2.3 | 265669.14.peg.2001 | -
pyrimidine nucleoside phosphorylase cytosine | cytosine + alpha-D-Ribose 1-phosphate <-> phosphate + Cytidine | cytosol | - | 265669.14.peg.2001 | -
cytidine deaminase | H2O + H+ + Cytidine -> Ammonium + Uridine | cytosol | 3.5.4.5 | 265669.14.peg.1473 | -
5'-nucleotidase (dCMP) | H2O + dCMP -> phosphate + Deoxycytidine | cytosol | 3.1.3.5, 3.1.3.89 | 265669.14.peg.147 | -
deoxycytidine deaminase | H2O + H+ + Deoxycytidine -> Ammonium + Deoxyuridine | cytosol | 3.5.4.5 | 265669.14.peg.1473 | -
5'-nucleotidase (CMP) | H2O + CMP -> phosphate + Cytidine | cytosol | 3.1.3.5, 3.1.3.91 | 265669.14.peg.147 | -
5'-nucleotidase (dTMP) | H2O + dTMP -> phosphate + Thymidine | cytosol | 3.1.3.35, 3.1.3.5, 3.1.3.89 | 265669.14.peg.147 | -